Skeletal Muscle ['T3(81448)'] (ACabbia/tissueModels-distance): Purine metabolism
Organism: an organism or community that the file does not name
5 reactions and 7 genes.
The model file names no subsystems; reactions are grouped by the subsystem or pathway that their identifiers have in BiGG, VMH, KEGG or MetaCyc, so a group may be only a fragment of its pathway.

- adenosine + ATP(4-) => ADP(3-) + AMP(2-) + H+ in the mitochondrion. adenosine kinase, mitochondrial (EC 2.7.1.20, 2.7.1.74), no gene assigned.
- AMP(2-) + ATP(4-) <=> 2 ADP(3-) in the mitochondrion. adenylate kinase, mitochondrial (EC 2.7.4.3), encoded by HGNC:362 or HGNC:363.
- ATP(4-) + 2'-deoxyadenosine => ADP(3-) + dAMP(2-) + H+ in the cytoplasm. deoxyadenosine kinase (EC 2.7.1.145, 2.7.1.74, 2.7.1.76), no gene assigned.
- ATP(4-) + IDP(3-) <=> ADP(3-) + ITP(3-) in the cytoplasm. nucleoside-diphosphate kinase (ATP:IDP) (EC 2.7.4.6), encoded by HGNC:20461 or HGNC:20567 or (HGNC:7849 and HGNC:7850) or HGNC:7851.
- ATP(4-) + dUDP(3-) <=> ADP(3-) + dUTP in the nucleus. nucleoside-diphosphate kinase (ATP:dUDP), nuclear (EC 2.7.4.6), encoded by HGNC:7849 and HGNC:7850.

Genes: HGNC:362, HGNC:363, HGNC:7849, HGNC:7850, HGNC:20461, HGNC:20567, HGNC:7851